Pathway: Arginine biosynthesis - Citrobacter sp. TBCP-5362
KEGG pathway ciq00220
Organism: Citrobacter sp. TBCP-5362 (Prokaryotes > Bacteria > Enterobacteria > Citrobacter)
Projected from a reference pathway through KEGG orthologs, so not all of it need apply to this organism.
Only part of this genome's gene assignments is listed here.
Class: Metabolism > Amino acid metabolism

Ornithine biosynthesis, glutamate => ornithine (module M00028, complete in this genome):
(1) L-Glutamate => N-Acetyl-L-glutamate. Reaction R00259.
(2) N-Acetyl-L-glutamate => N-Acetyl-L-glutamate 5-phosphate. ATP + N-Acetyl-L-glutamate <=> ADP + N-Acetyl-L-glutamate 5-phosphate (R02649, EC 2.7.2.8). Catalysed by acetylglutamate kinase: argB (FD428_20505).
(3) N-Acetyl-L-glutamate 5-phosphate => N-Acetyl-L-glutamate 5-semialdehyde. N-Acetyl-L-glutamate 5-semialdehyde + Orthophosphate + NADP+ <=> N-Acetyl-L-glutamate 5-phosphate + NADPH + H+ (R03443, EC 1.2.1.38). Catalysed by N-acetyl-gamma-glutamyl-phosphate reductase: argC (FD428_20510).
(4) N-Acetyl-L-glutamate 5-semialdehyde => N-Acetylornithine. Reaction R02283.
(5) N-Acetylornithine => L-Ornithine. N-Acetylornithine + H2O <=> Acetate + L-Ornithine (R00669, EC 3.5.1.16). Catalysed by acetylornithine deacetylase: argE (FD428_20515).

Arginine biosynthesis, ornithine => arginine (module M00844, complete in this genome):
(1) Carbamoyl phosphate + L-Ornithine => L-Citrulline. Carbamoyl phosphate + L-Ornithine <=> Orthophosphate + L-Citrulline (R01398, EC 2.1.3.3). Catalysed by ornithine carbamoyltransferase: argF (FD428_18760), argF (FD428_18780).
(2) L-Citrulline + L-Aspartate => N-(L-Arginino)succinate. ATP + L-Citrulline + L-Aspartate <=> AMP + Diphosphate + N-(L-Arginino)succinate (R01954, EC 6.3.4.5). Catalysed by argininosuccinate synthase: argG (FD428_02675).
(3) N-(L-Arginino)succinate => L-Arginine + Fumarate. N-(L-Arginino)succinate <=> Fumarate + L-Arginine (R01086, EC 4.3.2.1). Catalysed by argininosuccinate lyase: argH (FD428_20500).

Further reactions:
* N-Acetyl-L-citrulline => L-Citrulline. N-Acetyl-L-citrulline + H2O <=> Acetate + L-Citrulline (R09107, EC 3.5.1.16). Catalysed by acetylornithine deacetylase: argE.
* L-Glutamine => Carbamoyl phosphate. 2 ATP + L-Glutamine + HCO3- + H2O <=> 2 ADP + Orthophosphate + L-Glutamate + Carbamoyl phosphate (R00575, EC 6.3.5.5). Catalysed by carbamoyl-phosphate synthase large subunit: carB (FD428_18080); carbamoyl-phosphate synthase small subunit: carA (FD428_18085).
* L-Glutamate <=> Ammonia. L-Glutamate + NADP+ + H2O <=> 2-Oxoglutarate + Ammonia + NADPH + H+ (R00248, EC 1.4.1.4). Catalysed by glutamate dehydrogenase (NADP+): FD428_12275.
* L-Arginine <=> L-Citrulline. L-Arginine + H2O <=> L-Citrulline + Ammonia (R00552, EC 3.5.3.6). Catalysed by arginine deiminase: arcA (FD428_18770).
* L-Glutamine => Ammonia. L-Glutamine + H2O <=> L-Glutamate + Ammonia (R00256, EC 3.5.1.2, 6.3.5.5). Catalysed by glutaminase: glsB (FD428_11225); carbamoyl-phosphate synthase large subunit: carB; carbamoyl-phosphate synthase small subunit: carA.
* Urea => Ammonia + HCO3-. Urea + 2 H2O <=> HCO3- + 2 Ammonia (R13420, EC 3.5.1.5). Catalysed by urease subunit alpha: ureC (FD428_03170).

Modules complete in this genome:
* Ornithine biosynthesis, glutamate => ornithine (M00028)
* Arginine biosynthesis, ornithine => arginine (M00844)
